Organism: Homo sapiens
Category: Metabolite Pathway / Metabolic

Summary:
A triglyceride (TG, triacylglycerol, TAG, or triacylglyceride) is an ester derived from glycerol and three fatty acids. Triglycerides are the main constituents of body fat in humans and other animals, as well as vegetable fat. They are also present in the blood to enable the bidirectional transference of adipose fat and blood glucose from the liver, and are a major component of human skin oils. (Wikipedia) De novo biosynthesis of triglycerides is also known as the phosphatidic acid pathway, and it is mainly associated with the liver and adipose tissue. All membrane-localized enzymes are coloured dark green in the image. First, dihydroxyacetone phosphate (or glycerone phosphate) from glycolysis is used by the cytosolic enzyme glycerol-3-phosphate dehydrogenase [NAD(+)] to synthesize sn-glycerol 3-phosphate. Second, the mitochondrial outer membrane enzyme glycerol-3-phosphate acyltransferase esterifies an acyl-group to the sn-1 position of sn-glycerol 3-phosphate to form 1-acyl-sn-glycerol 3-phosphate (lysophosphatidic acid or LPA). The next three steps are localized to the endoplasmic reticulum membrane. The enzyme 1-acyl-sn-glycerol-3-phosphate acyltransferase converts LPA into phosphatidic acid (1,2-diacyl-sn-glycerol 3-phosphate) by esterifying an acyl-group to the sn-2 position of the glycerol backbone. Next, magnesium-dependent phosphatidate phosphatase catalyzes the conversion of phosphatidic acid into diacylglycerol. Last, the enzyme diacylglycerol O-acyltransferase synthesizes triacylglycerol from diacylglycerol and a fatty acyl-CoA.

Reactions and transport:
1. NADH + Dihydroxyacetone phosphate + Hydrogen Ion => NAD + Glycerol 3-phosphate; catalysed by Glycerol-3-phosphate dehydrogenase [NAD(+)], cytoplasmic (GPD1)
2. Glycerol 3-phosphate + Adrenoyl-CoA => Coenzyme A + LPA(22:4(7Z,10Z,13Z,16Z)/0:0); catalysed by Glycerol-3-phosphate acyltransferase 1, mitochondrial (GPAM)
3. Stearoyl-CoA + LPA(22:4(7Z,10Z,13Z,16Z)/0:0) => Coenzyme A + PA(22:4(7Z,10Z,13Z,16Z)/18:0); catalysed by 1-acyl-sn-glycerol-3-phosphate acyltransferase alpha (AGPAT1)
4. Water + PA(22:4(7Z,10Z,13Z,16Z)/18:0) => DG(22:4(7Z,10Z,13Z,16Z)/18:0/0:0) + Phosphate; catalysed by Phosphatidate phosphatase LPIN1 (LPIN1)
5. DG(22:4(7Z,10Z,13Z,16Z)/18:0/0:0) + Stearidonoyl-CoA => Coenzyme A + TG(22:4(7Z,10Z,13Z,16Z)/18:0/18:4(6Z,9Z,12Z,15Z)); catalysed by Diacylglycerol O-acyltransferase 1 (DGAT1)

Linked pathways:
Glycolysis via Dihydroxyacetone phosphate

Proteins:
Glycerol-3-phosphate acyltransferase 1, mitochondrial (GPAM, Q9HCL2); Glycerol-3-phosphate dehydrogenase [NAD(+)], cytoplasmic (GPD1, P21695); 1-acyl-sn-glycerol-3-phosphate acyltransferase alpha (AGPAT1, Q99943); Diacylglycerol O-acyltransferase 1 (DGAT1, O75907); Phosphatidate phosphatase LPIN1 (LPIN1, Q14693)

Metabolites:
Adrenoyl-CoA; Coenzyme A; DG(22:4(7Z,10Z,13Z,16Z)/18:0/0:0); Dihydroxyacetone phosphate; Glycerol 3-phosphate; Hydrogen Ion; LPA(22:4(7Z,10Z,13Z,16Z)/0:0); NAD; NADH; PA(22:4(7Z,10Z,13Z,16Z)/18:0); Phosphate; Stearidonoyl-CoA; Stearoyl-CoA; TG(22:4(7Z,10Z,13Z,16Z)/18:0/18:4(6Z,9Z,12Z,15Z)); Water

References:
PMID 18238778, PMID 21873652, PMID 16214399, PMID 8944226, PMID 24549054, PMID 7772607, PMID 14702039, PMID 17974005

Pathway: De Novo Triacylglycerol Biosynthesis TG(22:4(7Z,10Z,13Z,16Z)/18:0/18:4(6Z,9Z,12Z,15Z)) (SMP0025246, PW026121)